One subsystem of AGORA2 Campylobacter jejuni subsp jejuni 6399, a genome-scale metabolic model of Campylobacter jejuni subsp jejuni 6399, version 2.01: 12 reactions and 11 genes.

reaction | equation | compartment | EC | gene rule | PMID
NAD Kinase | ATP + NAD+ → ADP + H+ + NADP+ | cytosol | 2.7.1.23 | CJMHH3_RS05970 | -
NAD kinase (dTTP) | dTTP + NAD+ → dTDP + H+ + NADP+ | cytosol | 2.7.1.23 | CJMHH3_RS05970 | -
nicotinamide-nucleotide adenylyltransferase | ATP + H+ + NMN → NAD+ + Diphosphate | cytosol | 2.7.7.1, 2.7.7.18 | CJMHH3_RS07865 | -
NMN phosphatase | ADP + H+ + NMN → ATP + N-Ribosylnicotinamide | cytosol | 3.1.3.2 | CJMHH3_RS00220 | -
Purine-Nucleoside Phosphorylase | phosphate + N-Ribosylnicotinamide ⇌ H+ + Nicotinamide + alpha-D-Ribose 1-phosphate | cytosol | 2.4.2.-, 2.4.2.1 | WP_002853142.1 | -
nicotinamidase | H2O + Nicotinamide → Nicotinate + Ammonium | cytosol | 3.5.1.19 | CJMHH3_RS04820 | -
NAPRTase | H+ + Nicotinate + 5-Phospho-alpha-D-ribose 1-diphosphate → Nicotinate D-ribonucleotide + Diphosphate | cytosol | 2.4.2.11 | WP_002864197.1 or CJMHH3_RS08380 or WP_002852389.1 | -
Nicotinate-Nucleotide Adenylyltransferase | ATP + H+ + Nicotinate D-ribonucleotide → Deamino-NAD+ + Diphosphate | cytosol | 2.7.7.1, 2.7.7.18 | 1111074.3.1512_4.peg | -
NAD synthase (nh3) | ATP + Deamino-NAD+ + Ammonium → AMP + H+ + NAD+ + Diphosphate | cytosol | 6.3.1.5, 6.3.5.1 | 1111074.3.262.peg | -
NAD Synthase (Glutamine-Hydrolysing) | ATP + Deamino-NAD+ + L-glutamine + H2O → AMP + L-glutamate + H+ + NAD+ + Diphosphate | cytosol | 6.3.5.1 | WP_002858611.1 | -
Nicotinate-nucleotide dimethylbenzimidazole phosphoribosyltransferase | 5,6-Dimethylbenzimidazole + Nicotinate D-ribonucleotide → N1-(5-Phospho-alpha-D-ribosyl)-5,6-dimethylbenzimidazole + H+ + Nicotinate | cytosol | 2.4.2.21 | - | -
nucleotide phosphatase | H+ + Nicotinate + alpha-D-Ribose 1-phosphate ⇌ Nicotinate D-ribonucleoside + phosphate | cytosol | 2.4.2.1 | WP_002853142.1 | -

Genes: CJMHH3_RS05970, 1111074.3.262.peg, WP_002858611.1, WP_002864197.1, CJMHH3_RS08380, WP_002852389.1, CJMHH3_RS07865, CJMHH3_RS00220, CJMHH3_RS04820, 1111074.3.1512_4.peg, WP_002853142.1

Subsystem: NAD metabolism